output_pathwaytools_UTI89 (PaulineGHG/aucomana), a genome-scale metabolic model of an organism or community that the file does not name: subsystems with one or two reactions (part 6 of 6)

1. Phosphotriesterase-like protein
   paraoxon + H2O → diethylphosphate + 4-nitrophenol + 2 H+  (cytosol)
   Genes: (UTI89_C2246) or (UTI89_C3877)
Subsystem: paraoxon degradation

1. alkaline phosphatase precursor
   ethylphosphate + H2O → phosphate + ethanol  (cytosol)
   Genes: UTI89_C0402
Subsystem: diethylphosphate degradation

1. 2-Aminoacrylate aminohydrolase
   2-aminoprop-2-enoate + H2O → pyruvate + ammonium  (cytosol)
Subsystem: alliin metabolism

1. 2-Aminoacrylate aminohydrolase
   2-aminoprop-2-enoate + H2O → pyruvate + ammonium  (cytosol)
Subsystem: propanethial S-oxide biosynthesis

1. 2-Aminoacrylate aminohydrolase
   2-aminoprop-2-enoate + H2O → pyruvate + ammonium  (cytosol)
Subsystem: (Z)-phenylmethanethial S-oxide biosynthesis

1. 2-Aminoacrylate aminohydrolase
   2-aminoprop-2-enoate + H2O → pyruvate + ammonium  (cytosol)
Subsystem: ethiin metabolism

1. 2-Aminoacrylate aminohydrolase
   2-aminoprop-2-enoate + H2O → pyruvate + ammonium  (cytosol)
Subsystem: methiin metabolism

1. putative ferredoxin
   γ-glutamyl-isopropylamide + dioxygen + NAD(P)H + H+ → N-(γ-L-glutamyl)-L-alaninol + H2O + NAD(P)+  (cytosol)
   Genes: (UTI89_C2482) or (UTI89_C0050) or (UTI89_C0304)
Subsystem: isopropylamine degradation

1. succinyl-CoA synthetase, alpha subunit
   itaconate + GTP + coenzyme A → itaconyl-CoA + GDP + phosphate  (cytosol)
   Genes: UTI89_C0724
Subsystem: itaconate degradation

1. octaprenyl diphosphate synthase
   (2E,6E)-farnesyl diphosphate + 5 isopentenyl diphosphate → all-trans-octaprenyl diphosphate + 5 diphosphate  (cytosol)
   Genes: UTI89_C3621
Subsystem: octaprenyl diphosphate biosynthesis

1. subunit of undecaprenyl diphosphate synthase
   (2E,6E)-farnesyl diphosphate + 8 isopentenyl diphosphate → di-trans,octa-cis-undecaprenyl diphosphate + 8 diphosphate  (cytosol)
   Genes: UTI89_C0189
Subsystem: di-trans,poly-cis-undecaprenyl phosphate biosynthesis

1. ubiquinone/menaquinone biosynthesis methyltransferase ubiE
   S-adenosyl-L-methionine + demethylmenaquinol-7 → menaquinol-7 + S-adenosyl-L-homocysteine + H+  (cytosol)
   Genes: UTI89_C4420
Subsystem: menaquinol-7 biosynthesis

1. ubiquinone/menaquinone biosynthesis methyltransferase ubiE
   S-adenosyl-L-methionine + demethylmenaquinol-6 → menaquinol-6 + S-adenosyl-L-homocysteine + H+  (cytosol)
   Genes: UTI89_C4420
Subsystem: menaquinol-6 biosynthesis

1. FMN reductase
   FMN + NADH + 2 H+ → FMNH2 + NAD+  (cytosol)
   Genes: UTI89_C1009
Subsystem: dibenzothiophene desulfurization

1. 3-hydroxydecanoyl-[acyl-carrier-protein] dehydratase
   a (3R)-3-hydroxydodecanoyl-[acp] → a (2E)-dodec-2-enoyl-[acp] + H2O  (cytosol)
   Genes: UTI89_C1019
Subsystem: oleate biosynthesis IV (anaerobic)

1. long chain fatty acid CoA-ligase
   palmitate + coenzyme A + ATP → diphosphate + AMP + palmitoyl-CoA  (cytosol)
   Genes: (UTI89_C2907) or (UTI89_C1999)
Subsystem: stearate biosynthesis I (animals and fungi)

1. long chain fatty acid CoA-ligase
   palmitate + coenzyme A + ATP → diphosphate + AMP + palmitoyl-CoA  (cytosol)
   Genes: (UTI89_C2907) or (UTI89_C1999)
Subsystem: ceramide and sphingolipid recycling and degradation (yeast)

1. long chain fatty acid CoA-ligase
   palmitate + coenzyme A + ATP → diphosphate + AMP + palmitoyl-CoA  (cytosol)
   Genes: (UTI89_C2907) or (UTI89_C1999)
Subsystem: sphingosine and sphingosine-1-phosphate metabolism

1. long chain fatty acid CoA-ligase
   oleate + coenzyme A + ATP → oleoyl-CoA + AMP + diphosphate  (cytosol)
   Genes: (UTI89_C2907) or (UTI89_C1999)
Subsystem: linoleate biosynthesis II (animals)

1. long chain fatty acid CoA-ligase
   oleate + coenzyme A + ATP → oleoyl-CoA + AMP + diphosphate  (cytosol)
   Genes: (UTI89_C2907) or (UTI89_C1999)
Subsystem: oleate biosynthesis I (plants)

1. 3-hydroxydecanoyl-[acyl-carrier-protein] dehydratase
   a (3R)-3-hydroxydecanoyl-[acp] → a (2E)-dec-2-enoyl-[acp] + H2O  (cytosol)
   Genes: UTI89_C1019
Subsystem: (5Z)-dodecenoate biosynthesis I

1. putative betaine aldehyde dehydrogenase
   H2O + NAD+ + dimethyl(3-oxopropyl)sulfanium → dimethylsulfoniopropanoate + NADH + 2 H+  (cytosol)
   Genes: UTI89_C1663
Subsystem: dimethylsulfoniopropanoate biosynthesis I (Wollastonia)

1. putative betaine aldehyde dehydrogenase
   H2O + NAD+ + dimethyl(3-oxopropyl)sulfanium → dimethylsulfoniopropanoate + NADH + 2 H+  (cytosol)
   Genes: UTI89_C1663
Subsystem: dimethylsulfoniopropanoate biosynthesis II (Spartina)

1. hypothetical protein YfdE
   (25S)-3α,7α,12α-trihydroxy-5β-cholestanoyl-CoA ⇌ (25R)-3α,7α,12α-trihydroxy-5β-cholestanoyl-CoA  (cytosol)
   Genes: UTI89_C2703
2. hypothetical protein YfdE
   (25S)-3α,7α-dihydroxy-5β-cholestanoyl-CoA ⇌ (25R)-3α,7α-dihydroxy-5β-cholestanoyl-CoA  (cytosol)
   Genes: UTI89_C2703
Subsystem: bile acid biosynthesis, neutral pathway

1. arsenate reductase
   arsenate + glutathione + a glutaredoxin dithiol + 2 H+ → arsenous acid + a [glutaredoxin]-glutathione disulfide + H2O  (cytosol)
   Genes: (UTI89_C4152) or (UTI89_C4021)
Subsystem: arsenic detoxification (plants)

1. arsenate reductase
   arsenate + glutathione + a glutaredoxin dithiol + 2 H+ → arsenous acid + a [glutaredoxin]-glutathione disulfide + H2O  (cytosol)
   Genes: (UTI89_C4152) or (UTI89_C4021)
Subsystem: arsenate detoxification III

1. putative enzyme
   2-chloro-cis-dienelactone + H2O → H+ + 2-chloromaleylacetate  (cytosol)
   Genes: (UTI89_C4410) or (UTI89_C3421)
Subsystem: 3,5-dichlorocatechol degradation

1. putative enzyme
   trans-dienelactone + H2O → H+ + 2-maleylacetate  (cytosol)
   Genes: (UTI89_C4410) or (UTI89_C3421)
Subsystem: 3-chlorocatechol degradation I (ortho)

1. putative enzyme
   5-chloro-trans-dienelactone + H2O → 5-chloromaleylacetate + H+  (cytosol)
   Genes: (UTI89_C4410) or (UTI89_C3421)
Subsystem: 4,5-dichlorocatechol degradation

1. putative enzyme
   2,5-dichloro-trans-dienelactone + H2O → 2,5-dichloromaleylacetate + H+  (cytosol)
   Genes: (UTI89_C4410) or (UTI89_C3421)
Subsystem: 3,4,6-trichlorocatechol degradation

1. spermidine N(1)-acetyltransferase
   acetyl-CoA + spermine → N1-acetylspermine + coenzyme A + H+  (cytosol)
   Genes: UTI89_C1771
2. spermidine N(1)-acetyltransferase
   acetyl-CoA + spermidine → N1-acetylspermidine + H+ + coenzyme A  (cytosol)
   Genes: UTI89_C1771
Subsystem: spermine and spermidine degradation I

1. polysialic acid biosynthesis protein P7
   UDP-N-acetyl-α-D-glucosamine + H2O → N-acetyl-α-D-mannosamine + H+ + UDP  (cytosol)
   Genes: UTI89_C3370
2. acylneuraminate cytidylyltransferase
   N-acetyl-β-neuraminate + CTP → CMP-N-acetyl-β-neuraminate + diphosphate  (cytosol)
   Genes: UTI89_C3371
Subsystem: CMP-N-acetylneuraminate biosynthesis II (bacteria)

1. tRNA-guanine transglycosylase
   a guanine34 in tRNA + preQ1 → a 7-aminomethyl-7-deazaguanosine34 in tRNA + guanine  (cytosol)
   Genes: UTI89_C0428
2. probable S-adenosylmethionine:tRNA ribosyltransferase-isomerase
   S-adenosyl-L-methionine + a 7-aminomethyl-7-deazaguanosine34 in tRNA → an epoxyqueuosine34 in tRNA + adenine + L-methionine + H+  (cytosol)
   Genes: UTI89_C0427
Subsystem: queuosine biosynthesis III (queuosine salvage)

1. tRNA-guanine transglycosylase
   a guanine34 in tRNA + preQ1 → a 7-aminomethyl-7-deazaguanosine34 in tRNA + guanine  (cytosol)
   Genes: UTI89_C0428
2. probable S-adenosylmethionine:tRNA ribosyltransferase-isomerase
   S-adenosyl-L-methionine + a 7-aminomethyl-7-deazaguanosine34 in tRNA → an epoxyqueuosine34 in tRNA + adenine + L-methionine + H+  (cytosol)
   Genes: UTI89_C0427
Subsystem: queuosine biosynthesis

1. formyl-coenzyme A transferase monomer
   formyl-CoA + oxalate ⇌ formate + oxalyl-CoA  (cytosol)
   Genes: UTI89_C2706
Subsystem: oxalate degradation II

1. tryptophan synthase
   (1S,2R)-1-C-(indol-3-yl)glycerol 3-phosphate ⇌ indole + D-glyceraldehyde 3-phosphate  (cytosol)
   Genes: (UTI89_C1530) or (UTI89_C1529)
Subsystem: DIBOA-glucoside biosynthesis

1. molybdopterin-guanine dinucleotide biosynthesis protein B
   MoO2-molybdopterin cofactor + GTP + H+ → guanylyl molybdenum cofactor + diphosphate  (cytosol)
   Genes: (UTI89_C4444) or (UTI89_C4443)
Subsystem: guanylyl molybdenum cofactor biosynthesis

1. alpha-ketoglutarate-dependent taurine dioxygenase
   taurine + 2-oxoglutarate + dioxygen → H+ + sulfite + 2-aminoacetaldehyde + succinate + CO2  (cytosol)
   Genes: UTI89_C0387
Subsystem: taurine degradation IV

1. subunit of selenocysteine lyase, L-selenocysteine lyase (and L-cysteine desulfurase) monomer
   L-cysteine + an [L-cysteine desulfurase]-L-cysteine → L-alanine + an [L-cysteine desulfurase]-S-sulfanyl-L-cysteine  (cytosol)
   Genes: (UTI89_C2852) or (UTI89_C1872)
Subsystem: tRNA-uridine 2-thiolation (yeast mitochondria)

1. subunit of selenocysteine lyase, L-selenocysteine lyase (and L-cysteine desulfurase) monomer
   L-cysteine + an [L-cysteine desulfurase]-L-cysteine → L-alanine + an [L-cysteine desulfurase]-S-sulfanyl-L-cysteine  (cytosol)
   Genes: (UTI89_C2852) or (UTI89_C1872)
Subsystem: tRNA-uridine 2-thiolation (thermophilic bacteria)

1. subunit of selenocysteine lyase, L-selenocysteine lyase (and L-cysteine desulfurase) monomer
   L-cysteine + an [L-cysteine desulfurase]-L-cysteine → L-alanine + an [L-cysteine desulfurase]-S-sulfanyl-L-cysteine  (cytosol)
   Genes: (UTI89_C2852) or (UTI89_C1872)
Subsystem: tRNA-uridine 2-thiolation (cytoplasmic)

1. subunit of selenocysteine lyase, L-selenocysteine lyase (and L-cysteine desulfurase) monomer
   L-cysteine + an [L-cysteine desulfurase]-L-cysteine → L-alanine + an [L-cysteine desulfurase]-S-sulfanyl-L-cysteine  (cytosol)
   Genes: (UTI89_C2852) or (UTI89_C1872)
Subsystem: L-alanine biosynthesis III

1. subunit of selenocysteine lyase, L-selenocysteine lyase (and L-cysteine desulfurase) monomer
   L-cysteine + an [L-cysteine desulfurase]-L-cysteine → L-alanine + an [L-cysteine desulfurase]-S-sulfanyl-L-cysteine  (cytosol)
   Genes: (UTI89_C2852) or (UTI89_C1872)
Subsystem: molybdopterin biosynthesis

1. subunit of selenocysteine lyase, L-selenocysteine lyase (and L-cysteine desulfurase) monomer
   L-cysteine + an [L-cysteine desulfurase]-L-cysteine → L-alanine + an [L-cysteine desulfurase]-S-sulfanyl-L-cysteine  (cytosol)
   Genes: (UTI89_C2852) or (UTI89_C1872)
2. thiamine biosynthesis protein ThiI
   S-adenosyl-L-methionine + a 5-(aminomethyl)-2-thiouridine34 in tRNA → S-adenosyl-L-homocysteine + a 5-[(methylamino)methyl]-2-thiouridine34 in tRNA + H+  (cytosol)
   Genes: (UTI89_C0446) or (UTI89_C1262)
Subsystem: tRNA-uridine 2-thiolation and selenation (bacteria)

1. subunit of selenocysteine lyase, L-selenocysteine lyase (and L-cysteine desulfurase) monomer
   L-cysteine + an [L-cysteine desulfurase]-L-cysteine → L-alanine + an [L-cysteine desulfurase]-S-sulfanyl-L-cysteine  (cytosol)
   Genes: (UTI89_C2852) or (UTI89_C1872)
Subsystem: tRNA-uridine 2-thiolation (mammalian mitochondria)

1. formate hydrogenlyase subunit 7
   formate + an oxidized hydrogenase 3 → CO2 + a reduced hydrogenase 3  (cytosol)
   Genes: (UTI89_C3086) or (UTI89_C3087) or (UTI89_C3084) or (UTI89_C3085) or (UTI89_C3082) or (UTI89_C3083)
Subsystem: methanol oxidation to carbon dioxide

1. cytochrome c protein, subunit of nitrate reductase, periplasmic
   nitrate [cytosol] + 2 H+ [cytosol] + a menaquinol [cytosol] → nitrite [cytosol] + H2O [cytosol] + a menaquinone [cytosol] + 2 H+ [extracellular]
   Genes: (UTI89_C2480) or (UTI89_C2484) or (UTI89_C2482) or (UTI89_C2481) or (UTI89_C2483) or (UTI89_C2485) or (UTI89_C1421) or (UTI89_C1424) or (UTI89_C1423) or (UTI89_C1684) or (UTI89_C1422) or (UTI89_C1683) or (UTI89_C1686) or (UTI89_C1685)
Subsystem: nitrate reduction VIII (dissimilatory)

1. probable Ni/Fe-hydrogenase 1 B-type cytochrome subunit
   H2 + an oxidized unknown electron carrier ⇌ a reduced unknown two electron carrier  (cytosol)
   Genes: UTI89_C1042
Subsystem: hydrogen oxidation I (aerobic)

1. phosphoheptose isomerase
   D-sedoheptulose 7-phosphate → D-glycero-D-manno-heptose 7-phosphate  (cytosol)
   Genes: UTI89_C0262
Subsystem: GDP-D-glycero-alpha-D-manno-heptose biosynthesis

1. acetyl-CoA carboxylase, carboxytransferase component, alpha subunit
   acetyl-CoA + a [carboxyl-carrier protein dimer]-N6-carboxybiotinyl-L-lysine → malonyl-CoA + a [biotin carboxyl-carrier-protein dimer]-N6-biotinyl-L-lysine  (cytosol)
   Genes: (UTI89_C2601) or (UTI89_C0200)
Subsystem: candicidin biosynthesis

1. lipoate-protein ligase A
   a [lipoyl-carrier protein]-L-lysine + octanoate + ATP → a [lipoyl-carrier protein] N6-octanoyl-L-lysine + AMP + diphosphate + H+  (cytosol)
   Genes: UTI89_C5157
Subsystem: lipoate biosynthesis and incorporation II

1. Lipopolysaccharide heptosyltransferase-1
   α-D-Kdo-(2→4)-α-D-Kdo-(2→6)-lipid A (E. coli) + ADP-L-glycero-β-D-manno-heptose → heptosyl-Kdo2-lipid A + ADP + H+  (cytosol)
   Genes: UTI89_C4166
2. lipopolysaccharide 1,2-glucosyltransferase
   UDP-α-D-glucose + galactosyl-(glucosyl)2-(heptosyl)3-Kdo2-lipid A-bisphosphate → galactosyl-(glucosyl)3-(heptosyl)3-Kdo2-lipid A-bisphosphate + UDP + H+  (cytosol)
   Genes: UTI89_C4171
Subsystem: lipid A-core biosynthesis (E. coli K-12)

1. cyanase
   carbamate + 2 H+ → CO2 + ammonium  (cytosol)
Subsystem: uracil degradation III

1. cyanase
   carbamate + 2 H+ → CO2 + ammonium  (cytosol)
2. carnitine operon protein CaiE
   hydrogencarbonate + H+ ⇌ CO2 + H2O  (cytosol)
   Genes: (UTI89_C0139) or (UTI89_C0041) or (UTI89_C1400)
Subsystem: cyanate degradation

1. muramoyltetrapeptide carboxypeptidase
   L-alanyl-γ-D-glutamyl-meso-2,6-diaminopimeloyl-D-alanine + H2O → L-alanyl-γ-D-glutamyl-meso-diaminopimelate + D-alanine  (cytosol)
   Genes: UTI89_C1378
Subsystem: muropeptide degradation

1. hydrogen:menaquinone oxidoreductase
   a menaquinone [cytosol] + 2 H+ [cytosol] + H2 [extracellular] ⇌ a menaquinol [cytosol] + 2 H+ [extracellular]
   Genes: (UTI89_C1042) or (UTI89_C3417) or (UTI89_C3418) or (UTI89_C3416)
Subsystem: hydrogen to trimethylamine N-oxide electron transfer

1. sn-glycerol 3-phosphate:ubiquinone oxidoreductase
   a ubiquinone + sn-glycerol 3-phosphate → an ubiquinol + glycerone phosphate  (cytosol)
   Genes: (UTI89_C2523) or (UTI89_C2522) or (UTI89_C2521) or (UTI89_C3926)
2. cytochrome o ubiquinol oxidase C subunit
   dioxygen [cytosol] + 5 H+ [cytosol] + 2 an ubiquinol [cytosol] → 2 H2O [cytosol] + 2 a ubiquinone [cytosol] + 5 H+ [extracellular]
   Genes: (UTI89_C0452) or (UTI89_C0451)
Subsystem: glycerol-3-phosphate to cytochrome bo oxidase electron transfer

1. cytochrome d terminal oxidase
   2 an ubiquinol [cytosol] + dioxygen [cytosol] + 4 H+ [cytosol] → 2 a ubiquinone [cytosol] + 4 H+ [extracellular] + 2 H2O [cytosol]
   Genes: (UTI89_C0727) or (UTI89_C1047) or (UTI89_C1046) or (UTI89_C0729)
2. aromatic amino acid transport protein AroP
   a ubiquinone + succinate → an ubiquinol + fumarate  (cytosol)
   Genes: (UTI89_C4753) or (UTI89_C0120) or (UTI89_C4751) or (UTI89_C0718) or (UTI89_C0719) or (UTI89_C0720) or (UTI89_C4752) or (UTI89_C0717)
Subsystem: succinate to cytochrome bd oxidase electron transfer

1. cytochrome d terminal oxidase
   2 an ubiquinol [cytosol] + dioxygen [cytosol] + 4 H+ [cytosol] → 2 a ubiquinone [cytosol] + 4 H+ [extracellular] + 2 H2O [cytosol]
   Genes: (UTI89_C0727) or (UTI89_C1047) or (UTI89_C1046) or (UTI89_C0729)
Subsystem: NADH to cytochrome bd oxidase electron transfer II

1. cytochrome d terminal oxidase
   2 an ubiquinol [cytosol] + dioxygen [cytosol] + 4 H+ [cytosol] → 2 a ubiquinone [cytosol] + 4 H+ [extracellular] + 2 H2O [cytosol]
   Genes: (UTI89_C0727) or (UTI89_C1047) or (UTI89_C1046) or (UTI89_C0729)
Subsystem: pyruvate to cytochrome bd oxidase electron transfer

1. cytochrome o ubiquinol oxidase C subunit
   dioxygen [cytosol] + 5 H+ [cytosol] + 2 an ubiquinol [cytosol] → 2 H2O [cytosol] + 2 a ubiquinone [cytosol] + 5 H+ [extracellular]
   Genes: (UTI89_C0452) or (UTI89_C0451)
2. aromatic amino acid transport protein AroP
   a ubiquinone + succinate → an ubiquinol + fumarate  (cytosol)
   Genes: (UTI89_C4753) or (UTI89_C0120) or (UTI89_C4751) or (UTI89_C0718) or (UTI89_C0719) or (UTI89_C0720) or (UTI89_C4752) or (UTI89_C0717)
Subsystem: succinate to cytochrome bo oxidase electron transfer

1. cytochrome o ubiquinol oxidase C subunit
   dioxygen [cytosol] + 5 H+ [cytosol] + 2 an ubiquinol [cytosol] → 2 H2O [cytosol] + 2 a ubiquinone [cytosol] + 5 H+ [extracellular]
   Genes: (UTI89_C0452) or (UTI89_C0451)
Subsystem: proline to cytochrome bo oxidase electron transfer

1. cytochrome o ubiquinol oxidase C subunit
   dioxygen [cytosol] + 5 H+ [cytosol] + 2 an ubiquinol [cytosol] → 2 H2O [cytosol] + 2 a ubiquinone [cytosol] + 5 H+ [extracellular]
   Genes: (UTI89_C0452) or (UTI89_C0451)
Subsystem: NADH to cytochrome bo oxidase electron transfer II

1. cytochrome o ubiquinol oxidase C subunit
   dioxygen [cytosol] + 5 H+ [cytosol] + 2 an ubiquinol [cytosol] → 2 H2O [cytosol] + 2 a ubiquinone [cytosol] + 5 H+ [extracellular]
   Genes: (UTI89_C0452) or (UTI89_C0451)
Subsystem: pyruvate to cytochrome bo oxidase electron transfer

1. cytochrome o ubiquinol oxidase C subunit
   dioxygen [cytosol] + 5 H+ [cytosol] + 2 an ubiquinol [cytosol] → 2 H2O [cytosol] + 2 a ubiquinone [cytosol] + 5 H+ [extracellular]
   Genes: (UTI89_C0452) or (UTI89_C0451)
Subsystem: D-lactate to cytochrome bo oxidase electron transfer

1. multifunctional protein; 3-hydroxyacyl-CoA dehydrogenase
   (2E,5Z)-tetradecenoyl-CoA ⇌ (3E,5Z)-tetradeca-3,5-dienoyl-CoA  (cytosol)
   Genes: UTI89_C4431
2. Acyl-CoA thioesterase II
   (3E,5Z)-tetradeca-3,5-dienoyl-CoA + H2O → H+ + (3E,5Z)-tetradecadienoate + coenzyme A  (cytosol)
   Genes: UTI89_C0480
Subsystem: oleate beta-oxidation (thioesterase-dependent, yeast)

1. ribosomal small subunit pseudouridine synthase A
   D-ribofuranose 5-phosphate + uracil ⇌ pseudouridine 5'-phosphate + H2O  (cytosol)
   Genes: (UTI89_C2927) or (UTI89_C1264) or (UTI89_C3596) or (UTI89_C2460) or (UTI89_C3116) or (UTI89_C1537) or (UTI89_C4590) or (UTI89_C2603) or (UTI89_C3161) or (UTI89_C1211) or (UTI89_C0063)
Subsystem: pseudouridine degradation

1. delta(2)-isopentenylpyrophosphate tRNA-adenosine transferase
   an adenosine37 in tRNA + prenyl diphosphate → N6-(3-methylbut-2-en-1-yl)-adenosine37 in tRNA + diphosphate  (cytosol)
   Genes: UTI89_C4771
Subsystem: cis-zeatin biosynthesis

1. nitrite reductase [NAD(P)H]
   nitrite + 3 NAD(P)H + 5 H+ → ammonium + 3 NAD(P)+ + 2 H2O  (cytosol)
   Genes: (UTI89_C3870) or (UTI89_C3869)
Subsystem: alkylnitronates degradation

1. 6-phospho-beta-glucosidase
   N-monoacetylchitobiose 6'-phosphate + H2O → N-acetyl-D-glucosamine 6-phosphate + D-glucosamine  (cytosol)
   Genes: (UTI89_C3078) or (UTI89_C1752) or (UTI89_C1927) or (UTI89_C3287) or (UTI89_C4272)
Subsystem: chitobiose degradation

1. cytochrome c protein, subunit of nitrate reductase, periplasmic
   an ubiquinol [cytosol] + 2 H+ [cytosol] + nitrate [cytosol] → a ubiquinone [cytosol] + 2 H+ [extracellular] + nitrite [cytosol] + H2O [cytosol]
   Genes: (UTI89_C2480) or (UTI89_C2484) or (UTI89_C2482) or (UTI89_C2481) or (UTI89_C2483) or (UTI89_C2485) or (UTI89_C1421) or (UTI89_C1424) or (UTI89_C1423) or (UTI89_C1684) or (UTI89_C1422) or (UTI89_C1683) or (UTI89_C1686) or (UTI89_C1685)
Subsystem: nitrate reduction VIIIb (dissimilatory)

1. xanthine dehydrogenase, molybdenum binding subunit
   xanthine + H2O + NAD+ ⇌ urate + NADH + H+  (cytosol)
   Genes: (UTI89_C3252) or (UTI89_C3253) or (UTI89_C3251) or (UTI89_C3260)
2. possible hypoxanthine oxidase XdhD
   xanthine + H2O + dioxygen → urate + hydrogen peroxide  (cytosol)
   Genes: UTI89_C3266
Subsystem: caffeine degradation III (bacteria, via demethylation)

1. xanthine dehydrogenase, molybdenum binding subunit
   xanthine + H2O + NAD+ ⇌ urate + NADH + H+  (cytosol)
   Genes: (UTI89_C3252) or (UTI89_C3253) or (UTI89_C3251) or (UTI89_C3260)
2. possible hypoxanthine oxidase XdhD
   xanthine + H2O + dioxygen → urate + hydrogen peroxide  (cytosol)
   Genes: UTI89_C3266
Subsystem: theophylline degradation

1. lipoate-protein ligase B
   an octanoyl-[acp] + a [lipoyl-carrier protein]-L-lysine → a [lipoyl-carrier protein] N6-octanoyl-L-lysine + a soluble [acyl-carrier protein] + H+  (cytosol)
   Genes: UTI89_C0632
Subsystem: lipoate biosynthesis and incorporation I

1. putative aldo/keto reductase
   a 3,5,7,9,11,13,15-hepta-oxo-hexadecanoyl-[PKS-acp] + NADPH + H+ → NADP+ + 9-hydroxy-3,5,7,11,13,15-hexaoxohexadecanoyl-[PKS-acp]  (cytosol)
   Genes: UTI89_C0319
Subsystem: actinorhodin biosynthesis

1. aromatic amino acid transport protein AroP
   succinate [extracellular] + a plastoquinone [cytosol] → fumarate [extracellular] + a plastoquinol [cytosol]
   Genes: (UTI89_C4753) or (UTI89_C0120) or (UTI89_C4751) or (UTI89_C0718) or (UTI89_C0719) or (UTI89_C0720) or (UTI89_C4752) or (UTI89_C0717)
Subsystem: succinate to plastoquinol oxidase

1. aromatic amino acid transport protein AroP
   succinate [extracellular] + a plastoquinone [cytosol] → fumarate [extracellular] + a plastoquinol [cytosol]
   Genes: (UTI89_C4753) or (UTI89_C0120) or (UTI89_C4751) or (UTI89_C0718) or (UTI89_C0719) or (UTI89_C0720) or (UTI89_C4752) or (UTI89_C0717)
2. hypothetical protein YjiJ
   4 a reduced plastocyanin [cytosol] + dioxygen [extracellular] + 8 H+ [extracellular] → 4 H+ [cytosol] + 4 an oxidized plastocyanin [cytosol] + 2 H2O [extracellular]
   Genes: (UTI89_C1536) or (UTI89_C5041)
Subsystem: succinate to cytochrome c oxidase via plastocyanin

1. hypothetical protein
   S-adenosyl-L-methionine + zymosterol → H+ + S-adenosyl-L-homocysteine + fecosterol  (cytosol)
   Genes: UTI89_C2074
Subsystem: ergosterol biosynthesis I

1. gamma-glutamyltranspeptidase precursor
   leukotriene-C4 + a proteinogenic amino acid → an α-(γ-L-glutamyl)-L-amino acid + leukotriene-D4  (cytosol)
   Genes: UTI89_C3954
Subsystem: leukotriene biosynthesis

1. putative amidase
   (indol-3-yl)acetamide + H2O → (indol-3-yl)acetate + ammonium  (cytosol)
   Genes: (UTI89_C2212) or (UTI89_C0629) or (UTI89_C4786) or (UTI89_C3472)
Subsystem: indole-3-acetate biosynthesis III (bacteria)

1. putative amidase
   (indol-3-yl)acetamide + H2O → (indol-3-yl)acetate + ammonium  (cytosol)
   Genes: (UTI89_C2212) or (UTI89_C0629) or (UTI89_C4786) or (UTI89_C3472)
Subsystem: indole-3-acetate biosynthesis IV (bacteria)

1. S-adenosylmethionine synthetase
   ATP + H2O + L-methionine → S-adenosyl-L-methionine + phosphate + diphosphate  (cytosol)
   Genes: UTI89_C3331
Subsystem: 2'-deoxymugineic acid phytosiderophore biosynthesis

1. S-adenosylmethionine synthetase
   ATP + H2O + L-methionine → S-adenosyl-L-methionine + phosphate + diphosphate  (cytosol)
   Genes: UTI89_C3331
Subsystem: S-adenosyl-L-methionine biosynthesis

1. S-adenosylmethionine synthetase
   ATP + H2O + L-methionine → S-adenosyl-L-methionine + phosphate + diphosphate  (cytosol)
   Genes: UTI89_C3331
Subsystem: L-methionine degradation I (to L-homocysteine)

1. S-adenosylmethionine synthetase
   ATP + H2O + L-methionine → S-adenosyl-L-methionine + phosphate + diphosphate  (cytosol)
   Genes: UTI89_C3331
Subsystem: ethylene biosynthesis I (plants)

1. S-adenosylmethionine decarboxylase proenzyme
   S-adenosyl-L-methionine + H+ → CO2 + S-adenosyl 3-(methylsulfanyl)propylamine  (cytosol)
   Genes: UTI89_C0133
Subsystem: spermine biosynthesis

1. S-adenosylmethionine decarboxylase proenzyme
   S-adenosyl-L-methionine + H+ → CO2 + S-adenosyl 3-(methylsulfanyl)propylamine  (cytosol)
   Genes: UTI89_C0133
2. spermidine synthase
   putrescine + S-adenosyl 3-(methylsulfanyl)propylamine ⇌ H+ + spermidine + S-methyl-5'-thioadenosine  (cytosol)
   Genes: UTI89_C0134
Subsystem: spermidine biosynthesis I

1. hypothetical protein
   D-sedoheptulose 1,7-bisphosphate ⇌ glycerone phosphate + D-erythrose 4-phosphate  (cytosol)
   Genes: (UTI89_C4203) or (UTI89_C2371) or (UTI89_C3308)
Subsystem: sedoheptulose bisphosphate bypass

1. serine acetyltransferase
   L-serine + acetyl-CoA → O-acetyl-L-serine + coenzyme A  (cytosol)
   Genes: UTI89_C4148
Subsystem: D-cycloserine biosynthesis

1. serine acetyltransferase
   L-serine + acetyl-CoA → O-acetyl-L-serine + coenzyme A  (cytosol)
   Genes: UTI89_C4148
Subsystem: N-3-oxalyl-L-2,3-diaminopropanoate biosynthesis

1. sorbitol-6-phosphate 2-dehydrogenase
   D-sorbitol 6-phosphate + NAD+ ⇌ keto-D-fructose 6-phosphate + NADH + H+  (cytosol)
   Genes: (UTI89_C3067) or (UTI89_C4588)
Subsystem: L-sorbose degradation

1. sorbitol-6-phosphate 2-dehydrogenase
   D-sorbitol 6-phosphate + NAD+ ⇌ keto-D-fructose 6-phosphate + NADH + H+  (cytosol)
   Genes: (UTI89_C3067) or (UTI89_C4588)
Subsystem: D-sorbitol degradation II

1. L-glutamate 5-semialdehyde dehydratase (spontaneous)
   H+ + H2O + (S)-1-pyrroline-5-carboxylate ⇌ L-glutamate-5-semialdehyde  (cytosol)
Subsystem: indolmycin biosynthesis

1. sulfate adenylyltransferase
   H+ + ATP + sulfate ⇌ adenosine 5'-phosphosulfate + diphosphate  (cytosol)
   Genes: (UTI89_C3122) or (UTI89_C3123)
2. sulfite reductase
   sulfite + 3 NADPH + 5 H+ → hydrogen sulfide + 3 H2O + 3 NADP+  (cytosol)
   Genes: (UTI89_C3127) or (UTI89_C3128)
Subsystem: assimilatory sulfate reduction III

1. sulfate adenylyltransferase
   H+ + ATP + sulfate ⇌ adenosine 5'-phosphosulfate + diphosphate  (cytosol)
   Genes: (UTI89_C3122) or (UTI89_C3123)
Subsystem: assimilatory sulfate reduction II

1. sulfate adenylyltransferase
   H+ + ATP + sulfate ⇌ adenosine 5'-phosphosulfate + diphosphate  (cytosol)
   Genes: (UTI89_C3122) or (UTI89_C3123)
Subsystem: sulfite oxidation III

1. putative tagatose 6-phosphate kinase GatZ
   D-tagatofuranose 6-phosphate + ATP → H+ + D-tagatofuranose 1,6-bisphosphate + ADP  (cytosol)
   Genes: (UTI89_C3561) or (UTI89_C2368)
2. tagatose-bisphosphate aldolase 2
   D-tagatofuranose 1,6-bisphosphate → glycerone phosphate + D-glyceraldehyde 3-phosphate  (cytosol)
   Genes: (UTI89_C2369) or (UTI89_C3695) or (UTI89_C3568) or (UTI89_C4464) or (UTI89_C1100)
Subsystem: lactose and galactose degradation I

1. thiamin-monophosphate kinase
   thiamine phosphate + ATP → thiamine diphosphate + ADP  (cytosol)
   Genes: UTI89_C0440
Subsystem: thiamine salvage I

1. thiamine-phosphate pyrophosphorylase
   4-methyl-5-(2-phosphooxyethyl)thiazole + 4-amino-2-methyl-5-(diphosphooxymethyl)pyrimidine + H+ → thiamine phosphate + diphosphate  (cytosol)
   Genes: UTI89_C3826
Subsystem: thiamine diphosphate biosynthesis IV (eukaryotes)

1. Acyl-CoA thioesterase II
   a 2,3,4-saturated fatty acyl CoA + H2O → a 2,3,4-saturated fatty acid + coenzyme A + H+  (cytosol)
   Genes: (UTI89_C0529) or (UTI89_C0480)
Subsystem: acyl-CoA hydrolysis

1. thioredoxin reductase
   an oxidized thioredoxin + NADPH + H+ → a reduced thioredoxin + NADP+  (cytosol)
   Genes: UTI89_C0903
Subsystem: thioredoxin pathway

1. putative thiosulfate sulfurtransferase YnjE precursor
   thiosulfate + hydrogen cyanide → 2 H+ + sulfite + thiocyanate  (cytosol)
   Genes: (UTI89_C3925) or (UTI89_C1953)
Subsystem: thiosulfate disproportionation IV (rhodanese)

1. threonine dehydratase, catabolic
   L-threonine → ammonium + 2-oxobutanoate  (cytosol)
   Genes: (UTI89_C3552) or (UTI89_C4328) or (UTI89_C3547) or (UTI89_C2010)
Subsystem: L-threonine degradation V

1. threonine 3-dehydrogenase
   L-threonine + NAD+ → L-2-amino-3-oxobutanoate + NADH + H+  (cytosol)
   Genes: UTI89_C4162
2. L-2-amino-3-oxobutanoate decarboxylation (spontaneous)
   L-2-amino-3-oxobutanoate + H+ → aminoacetone + CO2  (cytosol)
Subsystem: aminopropanol phosphate biosynthesis II

1. threonine 3-dehydrogenase
   L-threonine + NAD+ → L-2-amino-3-oxobutanoate + NADH + H+  (cytosol)
   Genes: UTI89_C4162
2. L-2-amino-3-oxobutanoate decarboxylation (spontaneous)
   L-2-amino-3-oxobutanoate + H+ → aminoacetone + CO2  (cytosol)
Subsystem: L-threonine degradation III (to methylglyoxal)

1. low-specificity L-threonine aldolase
   L-threonine ⇌ glycine + acetaldehyde  (cytosol)
   Genes: UTI89_C0873
Subsystem: glycine biosynthesis IV

1. trehalose-6-phosphate synthase
   UDP-α-D-glucose + D-glucopyranose 6-phosphate → α,α-trehalose 6-phosphate + UDP + H+  (cytosol)
   Genes: UTI89_C2097
2. trehalose phosphatase
   α,α-trehalose 6-phosphate + H2O → α,α-trehalose + phosphate  (cytosol)
   Genes: UTI89_C2098
Subsystem: trehalose biosynthesis I

1. trehalose phosphatase
   α,α-trehalose 6-phosphate + H2O → α,α-trehalose + phosphate  (cytosol)
   Genes: UTI89_C2098
Subsystem: trehalose biosynthesis III

1. putative aminotransferase
   L-tryptophan + 2-oxoglutarate ⇌ (indol-3-yl)pyruvate + L-glutamate  (cytosol)
   Genes: (UTI89_C1000) or (UTI89_C2711) or (UTI89_C1658) or (UTI89_C4629) or (UTI89_C2572)
Subsystem: indole-3-acetate biosynthesis VI (bacteria)

1. putative aminotransferase
   L-tryptophan + 2-oxoglutarate ⇌ (indol-3-yl)pyruvate + L-glutamate  (cytosol)
   Genes: (UTI89_C1000) or (UTI89_C2711) or (UTI89_C1658) or (UTI89_C4629) or (UTI89_C2572)
Subsystem: L-tryptophan degradation IV (via indole-3-lactate)

1. putative aminotransferase
   L-tryptophan + 2-oxoglutarate ⇌ (indol-3-yl)pyruvate + L-glutamate  (cytosol)
   Genes: (UTI89_C1000) or (UTI89_C2711) or (UTI89_C1658) or (UTI89_C4629) or (UTI89_C2572)
Subsystem: L-tryptophan degradation XIII (Stickland reaction)

1. putative aminotransferase
   L-tryptophan + 2-oxoglutarate ⇌ (indol-3-yl)pyruvate + L-glutamate  (cytosol)
   Genes: (UTI89_C1000) or (UTI89_C2711) or (UTI89_C1658) or (UTI89_C4629) or (UTI89_C2572)
Subsystem: L-tryptophan degradation VIII (to tryptophol)

1. putative aminotransferase
   L-tyrosine + 2-oxoglutarate ⇌ 3-(4-hydroxyphenyl)pyruvate + L-glutamate  (cytosol)
   Genes: (UTI89_C1000) or (UTI89_C2711) or (UTI89_C1658) or (UTI89_C4629) or (UTI89_C2572)
Subsystem: L-tyrosine degradation II

1. putative aminotransferase
   L-tyrosine + 2-oxoglutarate ⇌ 3-(4-hydroxyphenyl)pyruvate + L-glutamate  (cytosol)
   Genes: (UTI89_C1000) or (UTI89_C2711) or (UTI89_C1658) or (UTI89_C4629) or (UTI89_C2572)
Subsystem: L-tyrosine degradation I

1. putative aminotransferase
   L-tyrosine + 2-oxoglutarate ⇌ 3-(4-hydroxyphenyl)pyruvate + L-glutamate  (cytosol)
   Genes: (UTI89_C1000) or (UTI89_C2711) or (UTI89_C1658) or (UTI89_C4629) or (UTI89_C2572)
Subsystem: atromentin biosynthesis

1. putative aminotransferase
   L-tyrosine + 2-oxoglutarate ⇌ 3-(4-hydroxyphenyl)pyruvate + L-glutamate  (cytosol)
   Genes: (UTI89_C1000) or (UTI89_C2711) or (UTI89_C1658) or (UTI89_C4629) or (UTI89_C2572)
Subsystem: L-tyrosine degradation III

1. putative aminotransferase
   L-tyrosine + 2-oxoglutarate ⇌ 3-(4-hydroxyphenyl)pyruvate + L-glutamate  (cytosol)
   Genes: (UTI89_C1000) or (UTI89_C2711) or (UTI89_C1658) or (UTI89_C4629) or (UTI89_C2572)
Subsystem: 4-hydroxyphenylpyruvate biosynthesis

1. putative aminotransferase
   L-tyrosine + 2-oxoglutarate ⇌ 3-(4-hydroxyphenyl)pyruvate + L-glutamate  (cytosol)
   Genes: (UTI89_C1000) or (UTI89_C2711) or (UTI89_C1658) or (UTI89_C4629) or (UTI89_C2572)
Subsystem: L-tyrosine degradation V (Stickland reaction)

1. putative aminotransferase
   L-tyrosine + 2-oxoglutarate ⇌ 3-(4-hydroxyphenyl)pyruvate + L-glutamate  (cytosol)
   Genes: (UTI89_C1000) or (UTI89_C2711) or (UTI89_C1658) or (UTI89_C4629) or (UTI89_C2572)
Subsystem: rosmarinic acid biosynthesis I

1. putative aminotransferase
   L-tyrosine + 2-oxoglutarate ⇌ 3-(4-hydroxyphenyl)pyruvate + L-glutamate  (cytosol)
   Genes: (UTI89_C1000) or (UTI89_C2711) or (UTI89_C1658) or (UTI89_C4629) or (UTI89_C2572)
Subsystem: (S)-reticuline biosynthesis I

1. putative aminotransferase
   L-tyrosine + 2-oxoglutarate ⇌ 3-(4-hydroxyphenyl)pyruvate + L-glutamate  (cytosol)
   Genes: (UTI89_C1000) or (UTI89_C2711) or (UTI89_C1658) or (UTI89_C4629) or (UTI89_C2572)
Subsystem: 4-hydroxybenzoate biosynthesis I (eukaryotes)

1. putative aminotransferase
   L-tyrosine + 2-oxoglutarate ⇌ 3-(4-hydroxyphenyl)pyruvate + L-glutamate  (cytosol)
   Genes: (UTI89_C1000) or (UTI89_C2711) or (UTI89_C1658) or (UTI89_C4629) or (UTI89_C2572)
Subsystem: L-tyrosine degradation IV (to 4-methylphenol)

1. UDP-N-acetylglucosamine 2-epimerase
   UDP-N-acetyl-α-D-glucosamine ⇌ UDP-N-acetyl-α-D-mannosamine  (cytosol)
   Genes: UTI89_C4342
2. UDP-N-acetyl-D-mannosamine dehydrogenase
   UDP-N-acetyl-α-D-mannosamine + 2 NAD+ + H2O → UDP-N-acetyl-α-D-mannosaminuronate + 2 NADH + 3 H+  (cytosol)
   Genes: UTI89_C4343
Subsystem: UDP-N-acetyl-alpha-D-mannosaminouronate biosynthesis

1. UDP-galactose-4-epimerase
   UDP-α-D-glucose ⇌ UDP-α-D-galactose  (cytosol)
   Genes: UTI89_C0756
Subsystem: mycolyl-arabinogalactan-peptidoglycan complex biosynthesis

1. UDP-galactose-4-epimerase
   UDP-α-D-glucose ⇌ UDP-α-D-galactose  (cytosol)
   Genes: UTI89_C0756
Subsystem: UDP-alpha-D-galactose biosynthesis

1. UDP-galactose-4-epimerase
   UDP-α-D-glucose ⇌ UDP-α-D-galactose  (cytosol)
   Genes: UTI89_C0756
Subsystem: colanic acid building blocks biosynthesis

1. UDP-galactose-4-epimerase
   UDP-α-D-glucose ⇌ UDP-α-D-galactose  (cytosol)
   Genes: UTI89_C0756
Subsystem: superpathway of UDP-glucose-derived O-antigen building blocks biosynthesis

1. UDP-glucose 6-dehydrogenase
   UDP-α-D-glucose + 2 NAD+ + H2O → UDP-α-D-glucuronate + 2 NADH + 3 H+  (cytosol)
   Genes: UTI89_C2301
Subsystem: UDP-alpha-D-glucuronate biosynthesis (from UDP-glucose)

1. UDP-glucose 6-dehydrogenase
   UDP-α-D-glucose + 2 NAD+ + H2O → UDP-α-D-glucuronate + 2 NADH + 3 H+  (cytosol)
   Genes: UTI89_C2301
Subsystem: teichuronic acid biosynthesis (B. subtilis 168)

1. uracil phosphoribosyltransferase
   5-phospho-α-D-ribose 1-diphosphate + uracil → diphosphate + UMP  (cytosol)
   Genes: UTI89_C2814
Subsystem: pyrimidine nucleobases salvage I

1. hypothetical protein
   2 H+ + H2O + (S)-ureidoglycolate → 2 ammonium + CO2 + glyoxylate  (cytosol)
   Genes: UTI89_C0534
Subsystem: allantoin degradation to glyoxylate II

1. uroporphyrinogen decarboxylase
   uroporphyrinogen-III + 4 H+ → coproporphyrinogen III + 4 CO2  (cytosol)
   Genes: UTI89_C3822
Subsystem: heme b biosynthesis IV (Gram-positive bacteria)

1. purine nucleoside phosphorylase
   xanthosine + phosphate → xanthine + α-D-ribose-1-phosphate  (cytosol)
   Genes: (UTI89_C2739) or (UTI89_C5155)
2. xanthine-guanine phosphoribosyltransferase
   5-phospho-α-D-ribose 1-diphosphate + xanthine → XMP + diphosphate  (cytosol)
   Genes: UTI89_C0278
Subsystem: xanthine and xanthosine salvage

1. xylose isomerase
   D-xylose ⇌ D-xylulose  (cytosol)
   Genes: UTI89_C4106
2. xylulose kinase
   D-xylulose + ATP → H+ + D-xylulose 5-phosphate + ADP  (cytosol)
   Genes: (UTI89_C4003) or (UTI89_C4105)
Subsystem: D-xylose degradation I

1. xylulose kinase
   D-xylulose + ATP → H+ + D-xylulose 5-phosphate + ADP  (cytosol)
   Genes: (UTI89_C4003) or (UTI89_C4105)
Subsystem: D-arabitol degradation

1. xylulose kinase
   D-xylulose + ATP → H+ + D-xylulose 5-phosphate + ADP  (cytosol)
   Genes: (UTI89_C4003) or (UTI89_C4105)
Subsystem: xylitol degradation